KBase model GCF_000024925.1: Cofactor and Prosthetic Group Biosynthesis
Organism: Sanguibacter keddieii DSM 10542
4 reactions and 3 genes.
The model file names no subsystems; reactions are grouped by the subsystem or pathway that their identifiers have in BiGG, VMH, KEGG or MetaCyc, so a group may be only a fragment of its pathway.

1. 2C-methyl-D-erythritol 2,4 cyclodiphosphate dehydratase
   NADH + H+ + 2-C-methyl-D-erythritol2-4-cyclodiphosphate => H2O + NAD + 1-Hydroxy-2-methyl-2-butenyl 4-diphosphate  (cytosol)
   Genes: SKED_RS11540

2. thiazole phosphate synthesis
   ATP + L-Tyrosine + L-Cysteine + 1-deoxy-D-xylulose5-phosphate => H2O + CO2 + PPi + AMP + L-Alanine + 2 H+ + 4-Methyl-5--2-phosphoethyl-thiazole + 4-Hydroxy-benzylalcohol  (cytosol)
   Genes: SKED_RS05100 and SKED_RS07645

3. 4-amino-2-methyl-5-phosphomethylpyrimidine synthetase
   H2O + NAD + AIR => NADH + 2 Formate + 4 H+ + 4-Amino-5-phosphomethyl-2-methylpyrimidine  (cytosol)

4. S-adenosylmethione:2-demethylmenaquinone methyltransferase
   S-Adenosyl-L-methionine + 2-Demethylmenaquinone 8 => S-Adenosyl-homocysteine + H+ + Menaquinone 8  (cytosol)